AGORA2 Lachnoclostridium nov ERR2230065: genome-scale metabolic model of Lachnoclostridium nov ERR2230065 (version 2.01)
AGORA2 reconstructs the metabolism of human-associated microbes: drafts from KBase/ModelSEED refined with the DEMETER pipeline (Heinken et al. 2023, PMID 36658342).

The model has 1017 reactions, 929 metabolites and 670 genes. Metabolites by compartment: cytoplasm 822, extracellular 107.
Reactions are grouped by the subsystem they have in other AGORA2 strains.

Subsystems (reactions, genes):
- Glycerophospholipid metabolism: 156, 16
- Exchange/demand reaction: 116, 118
- Transport, extracellular: 114, 93
- Fatty acid synthesis: 88, 9
- Nucleotide interconversion: 43, 30
- Cell wall biosynthesis: 29, 16
- Glycolysis/gluconeogenesis: 28, 33
- Vitamin B12 metabolism: 23, 13
- Valine, leucine, and isoleucine metabolism: 20, 14
- Pyruvate metabolism: 19, 26
- Folate metabolism: 19, 12
- Starch and sucrose metabolism: 19, 18
- Peptide metabolism: 18, 2
- Methionine and cysteine metabolism: 17, 16
- NAD metabolism: 16, 16
- Pentose phosphate pathway: 16, 24
- Pyrimidine catabolism: 15, 13
- Terpenoid backbone biosynthesis: 14, 9
- Arginine and proline metabolism: 13, 16
- Ubiquinone and other terpenoid-quinone biosynthesis: 13, 0
- Glycine, serine, alanine, and threonine metabolism: 13, 15
- Pyrimidine synthesis: 12, 19
- Purine catabolism: 11, 14
- Purine synthesis: 11, 9
- Fructose and mannose metabolism: 11, 14
- Aminosugar metabolism: 10, 12
- Histidine metabolism: 10, 10
- Phenylalanine metabolism: 10, 12
- Thiamine metabolism: 9, 13
- Pentose and glucuronate interconversions: 9, 11
- CoA synthesis: 8, 6
- Citric acid cycle: 8, 5
- Vitamin B6 metabolism: 7, 4
- Alanine and aspartate metabolism: 7, 10
- Plant polysaccharide degradation: 6, 7
- Urea cycle: 5, 6
- Respiration: 5, 8
- Glutamate metabolism: 5, 9
- Glyoxylate and dicarboxylate metabolism: 5, 9
- Lysine metabolism: 4, 4
- Glutathione metabolism: 4, 3
- Propanoate metabolism: 4, 9
- Cholesterol metabolism: 4, 3
- Vitamin B2 metabolism: 4, 9
- Galactose metabolism: 4, 7
- Unassigned: 4, 4
- Butanoate metabolism: 3, 2
- Nucleotide salvage pathway: 3, 2
- Inositol phosphate metabolism: 3, 1
- Tyrosine metabolism: 3, 5
- Fatty acid oxidation: 2, 3
- Nucleotide sugar metabolism: 2, 3
- Lipopolysaccharide biosynthesis: 2, 4
- Biotin metabolism: 1, 3
- Benzoate degradation: 1, 1
- Heme synthesis: 1, 1
- tRNA Charging: 1, 1
- Tetrahydrobiopterin metabolism: 1, 1
- Squalene and cholesterol synthesis: 1, 1
- Oxidative phosphorylation: 1, 1
- Others: 1, 1
- Selenoamino acid metabolism: 1, 1
- Naphthalene degradation: 1, 1
- ROS detoxification: 1, 3
- Sulfur metabolism: 1, 1
- Reactions with no subsystem: 1, 0